# Lysine degradation - Corynebacterium pseudotuberculosis 48252
KEGG pathway cpse00310
Organism: Corynebacterium pseudotuberculosis 48252 (Prokaryotes > Bacteria > Actinomycetota > Corynebacterium)
Projected from a reference pathway through KEGG orthologs, so not all of it need apply to this organism.
Class: Metabolism > Amino acid metabolism

Reactions:
- 5-Oxopentanoate <=> Glutarate. 5-Oxopentanoate + NAD+ + H2O <=> Glutarate + NADH + H+ (R02401, EC 1.2.1.20). Catalysed by succinate-semialdehyde dehydrogenase / glutarate-semialdehyde dehydrogenase: CPTA_00327, CPTA_01191.
- Enzyme N6-(dihydrolipoyl)lysine => Enzyme N6-(lipoyl)lysine. Enzyme N6-(dihydrolipoyl)lysine + NAD+ <=> Enzyme N6-(lipoyl)lysine + NADH + H+ (R07618, EC 1.8.1.4). Catalysed by dihydrolipoyl dehydrogenase: CPTA_00771.
